Pathway: Biosynthesis of nucleotide sugars - Micromonospora sagamiensis
KEGG pathway msag01250
Organism: Micromonospora sagamiensis (Prokaryotes > Bacteria > Actinomycetota > Micromonospora)
The steps and any description are KEGG's general ones. This genome's genes are matched to them by orthology.
Class: Pathway map

UDP-MurNAc biosynthesis, Fru-6P => UDP-MurNAc (module M00995, complete in this genome)
Step 1: D-Fructose 6-phosphate => D-Glucosamine 6-phosphate. L-Glutamine + D-Fructose 6-phosphate <=> L-Glutamate + D-Glucosamine 6-phosphate (R00768, EC 2.6.1.16). Catalysed by glutamine---fructose-6-phosphate transaminase (isomerizing): GCM10017556_15030, glmS (GCM10017556_17100).
Step 2: D-Glucosamine 6-phosphate => alpha-D-Glucosamine 1-phosphate. alpha-D-Glucosamine 1-phosphate <=> D-Glucosamine 6-phosphate (R02060, EC 5.4.2.10). Catalysed by phosphoglucosamine mutase: glmM (GCM10017556_17120).
Step 3: alpha-D-Glucosamine 1-phosphate => N-Acetyl-alpha-D-glucosamine 1-phosphate. Acetyl-CoA + alpha-D-Glucosamine 1-phosphate <=> CoA + N-Acetyl-alpha-D-glucosamine 1-phosphate (R05332, EC 2.3.1.157). Catalysed by bifunctional UDP-N-acetylglucosamine pyrophosphorylase / glucosamine-1-phosphate N-acetyltransferase: glmU (GCM10017556_32980).
Step 4: N-Acetyl-alpha-D-glucosamine 1-phosphate => UDP-N-acetyl-alpha-D-glucosamine. UTP + N-Acetyl-alpha-D-glucosamine 1-phosphate <=> Diphosphate + UDP-N-acetyl-alpha-D-glucosamine (R00416, EC 2.7.7.23). Catalysed by bifunctional UDP-N-acetylglucosamine pyrophosphorylase / glucosamine-1-phosphate N-acetyltransferase: glmU.
Step 5: UDP-N-acetyl-alpha-D-glucosamine => UDP-N-acetyl-3-(1-carboxyvinyl)-D-glucosamine. Phosphoenolpyruvate + UDP-N-acetyl-alpha-D-glucosamine <=> UDP-N-acetyl-3-(1-carboxyvinyl)-D-glucosamine + Orthophosphate (R00660, EC 2.5.1.7). Catalysed by UDP-N-acetylglucosamine 1-carboxyvinyltransferase: murA (GCM10017556_08050), murA (GCM10017556_13720).
Step 6: UDP-N-acetyl-3-(1-carboxyvinyl)-D-glucosamine => UDP-N-acetylmuramate. UDP-N-acetylmuramate + NAD+ <=> UDP-N-acetyl-3-(1-carboxyvinyl)-D-glucosamine + NADH + H+ (R03191, EC 1.3.1.98). Catalysed by UDP-N-acetylmuramate dehydrogenase: murB (GCM10017556_19360). Alternatively: UDP-N-acetylmuramate + NADP+ <=> UDP-N-acetyl-3-(1-carboxyvinyl)-D-glucosamine + NADPH + H+ (R03192, EC 1.3.1.98). Catalysed by UDP-N-acetylmuramate dehydrogenase: murB.

UDP-Glc biosynthesis, Glc => UDP-Glc (module M00549, complete in this genome)
Step 1: alpha-D-Glucose => alpha-D-Glucose 6-phosphate. ATP + alpha-D-Glucose <=> ADP + alpha-D-Glucose 6-phosphate (R01786, EC 2.7.1.2). Catalysed by glucokinase: GCM10017556_07670, GCM10017556_20380. Alternatively: Polyphosphate + alpha-D-Glucose <=> Polyphosphate + alpha-D-Glucose 6-phosphate (R02189, EC 2.7.1.63). Catalysed by polyphosphate glucokinase: GCM10017556_18740.
Step 2: alpha-D-Glucose 6-phosphate => D-Glucose 1-phosphate. D-Glucose 1-phosphate <=> alpha-D-Glucose 6-phosphate (R00959, EC 5.4.2.2). Catalysed by phosphoglucomutase: GCM10017556_43850.
Step 3: D-Glucose 1-phosphate => UDP-glucose. UTP + D-Glucose 1-phosphate <=> Diphosphate + UDP-glucose (R00289, EC 2.7.7.9). Catalysed by UTP--glucose-1-phosphate uridylyltransferase: GCM10017556_32570.

UDP-L-FucNAc biosynthesis, UDP-GlcNAc => UDP-L-FucNAc (module M00923, complete in this genome)
Step 1: UDP-N-acetyl-alpha-D-glucosamine => UDP-2-acetamido-2,6-dideoxy-beta-L-arabino-hexos-4-ulose. UDP-N-acetyl-alpha-D-glucosamine <=> UDP-2-acetamido-2,6-dideoxy-beta-L-arabino-hexos-4-ulose + H2O (R09697, EC 4.2.1.115). Catalysed by UDP-N-acetylglucosamine 4,6-dehydratase: wbjB (GCM10017556_43930).
Step 2: UDP-2-acetamido-2,6-dideoxy-beta-L-arabino-hexos-4-ulose <=> UDP-2-acetamido-2,6-dideoxy-beta-L-lyxo-4-hexulose (R12553, EC 1.1.1.367). Catalysed by UDP-2-acetamido-2,6-beta-L-arabino-hexul-4-ose reductase: GCM10017556_43940.
Step 3: UDP-2-acetamido-2,6-dideoxy-beta-L-lyxo-4-hexulose => UDP-2-acetamido-2,6-dideoxy-beta-L-talose. UDP-2-acetamido-2,6-dideoxy-beta-L-lyxo-4-hexulose + NADPH + H+ <=> UDP-2-acetamido-2,6-dideoxy-beta-L-talose + NADP+ (R12552, EC 1.1.1.367). Catalysed by UDP-2-acetamido-2,6-beta-L-arabino-hexul-4-ose reductase: GCM10017556_43940.
Step 4: UDP-2-acetamido-2,6-dideoxy-beta-L-talose <=> UDP-N-acetyl-beta-L-fucosamine (R10676, EC 5.1.3.28). Catalysed by UDP-N-acetyl-L-fucosamine synthase: rffE (GCM10017556_43860).

GDP-Man biosynthesis, Fru-6P => GDP-Man (module M01000, complete in this genome)
Step 1: D-Fructose 6-phosphate <=> D-Mannose 6-phosphate. D-Mannose 6-phosphate <=> D-Fructose 6-phosphate (R00772, EC 5.3.1.8). Catalysed by mannose-6-phosphate isomerase: manA (GCM10017556_35520); glucose/mannose-6-phosphate isomerase: GCM10017556_35500.
Step 2: D-Mannose 6-phosphate <=> D-Mannose 1-phosphate (R01818, EC 5.4.2.8). Catalysed by phosphomannomutase: GCM10017556_33540, manB (GCM10017556_35480).
Step 3: D-Mannose 1-phosphate => GDP-mannose. GTP + D-Mannose 1-phosphate <=> Diphosphate + GDP-mannose (R00885, EC 2.7.7.13). Catalysed by mannose-1-phosphate guanylyltransferase: GCM10017556_35160.

UDP-Gal biosynthesis, Gal => UDP-Gal (module M00554, complete in this genome)
Step 1: alpha-D-Galactose => alpha-D-Galactose 1-phosphate. ATP + alpha-D-Galactose <=> ADP + alpha-D-Galactose 1-phosphate (R01092, EC 2.7.1.6). Catalysed by galactokinase: galK (GCM10017556_33050).
Step 2: alpha-D-Galactose 1-phosphate => UDP-alpha-D-galactose. UDP-glucose + alpha-D-Galactose 1-phosphate <=> D-Glucose 1-phosphate + UDP-alpha-D-galactose (R00955, EC 2.7.7.12). Catalysed by UDPglucose--hexose-1-phosphate uridylyltransferase: galT (GCM10017556_16420).

ADP-LDmanHep biosynthesis, sedoheptulose-7P => ADP-LDmanHep (module M00064, partly present)
Step 1: Sedoheptulose 7-phosphate <=> D-glycero-beta-D-manno-Heptose 7-phosphate (R05645, EC 5.3.1.28). Catalysed by D-sedoheptulose 7-phosphate isomerase: gmhA (GCM10017556_45690).
Step 2: D-glycero-beta-D-manno-Heptose 7-phosphate => D-glycero-beta-D-manno-Heptose 1,7-bisphosphate. ATP + D-glycero-beta-D-manno-Heptose 7-phosphate <=> ADP + D-glycero-beta-D-manno-Heptose 1,7-bisphosphate (R05646, EC 2.7.1.167). Catalysed by D-beta-D-heptose 7-phosphate kinase / D-beta-D-heptose 1-phosphate adenosyltransferase: GCM10017556_30440, hldE (GCM10017556_45700).
Step 3: D-glycero-beta-D-manno-Heptose 1,7-bisphosphate => D-glycero-beta-D-manno-Heptose 1-phosphate. Reaction R05647. No gene is listed for this step.
Step 4: D-glycero-beta-D-manno-Heptose 1-phosphate => ADP-D-glycero-beta-D-manno-heptose. ATP + D-glycero-beta-D-manno-Heptose 1-phosphate <=> Diphosphate + ADP-D-glycero-beta-D-manno-heptose (R05644, EC 2.7.7.70). Catalysed by D-beta-D-heptose 7-phosphate kinase / D-beta-D-heptose 1-phosphate adenosyltransferase: GCM10017556_30440, hldE.
Step 5: ADP-D-glycero-beta-D-manno-heptose => ADP-L-glycero-beta-D-manno-heptose. Reaction R05176. No gene is listed for this step.

UDP-MurNAc biosynthesis, anhMurNAc => UDP-MurNAc (module M00996, partly present)
Step 1: 1,6-Anhydro-N-acetyl-beta-muramate => N-Acetylmuramic acid 6-phosphate. ATP + 1,6-Anhydro-N-acetyl-beta-muramate + H2O <=> ADP + N-Acetylmuramic acid 6-phosphate (R12755, EC 2.7.1.170). Catalysed by anhydro-N-acetylmuramic acid kinase: anmK (GCM10017556_41530).
Step 2: N-Acetylmuramic acid 6-phosphate => N-Acetylmuramate. Reaction R11785. No gene is listed for this step.
Step 3: N-Acetylmuramate => N-Acetylmuramic acid alpha-1-phosphate. Reaction R11024. No gene is listed for this step.
Step 4: N-Acetylmuramic acid alpha-1-phosphate => UDP-N-acetylmuramate. N-Acetylmuramic acid alpha-1-phosphate + UTP <=> UDP-N-acetylmuramate + Diphosphate (R11025, EC 2.7.7.99). Catalysed by N-acetyl-alpha-D-muramate 1-phosphate uridylyltransferase: GCM10017556_07840.

Further reactions
- dTDP-3,4-dioxo-2,6-dideoxy-D-glucose => dTDP-4-oxo-2,6-dideoxy-D-allose. dTDP-3,4-dioxo-2,6-dideoxy-D-glucose + NADPH + H+ <=> dTDP-4-oxo-2,6-dideoxy-D-allose + NADP+ (R11051, EC 1.1.1.-). Catalysed by NDP-hexose C3-ketoreductase / dTDP-4-oxo-2-deoxy-alpha-D-pentos-2-ene 2,3-reductase: GCM10017556_30820.
- dTDP-glucose => dTDP-4-oxo-6-deoxy-D-glucose. dTDP-glucose <=> dTDP-4-oxo-6-deoxy-D-glucose + H2O (R06513, EC 4.2.1.46). Catalysed by dTDP-glucose 4,6-dehydratase: GCM10017556_25170, GCM10017556_49310.
- CDP-3,6-dideoxy-D-glucose <=> CDP-3,6-dideoxy-D-mannose (R04266, EC 5.1.3.10). Catalysed by CDP-paratose 2-epimerase: GCM10017556_26630.
- UDP-2-acetamido-3-amino-2,3-dideoxy-alpha-D-glucuronate => UDP-2,3-diacetamido-2,3-dideoxy-alpha-D-glucuronate. Acetyl-CoA + UDP-2-acetamido-3-amino-2,3-dideoxy-alpha-D-glucuronate <=> CoA + UDP-2,3-diacetamido-2,3-dideoxy-alpha-D-glucuronate (R10100, EC 2.3.1.201). Catalysed by UDP-2-acetamido-3-amino-2,3-dideoxy-glucuronate N-acetyltransferase: GCM10017556_43630.
- dTDP-4-dehydro-beta-L-rhamnose => dTDP-L-rhamnose. dTDP-L-rhamnose + NADP+ <=> dTDP-4-dehydro-beta-L-rhamnose + NADPH + H+ (R02777, EC 1.1.1.133). Catalysed by dTDP-4-dehydrorhamnose reductase: GCM10017556_46610.
- Sedoheptulose 7-phosphate <=> D-glycero-alpha-D-manno-Heptose 7-phosphate (R09769, EC 5.3.1.28). Catalysed by D-sedoheptulose 7-phosphate isomerase: gmhA.
- UDP-glucose => UDP-glucuronate. UDP-glucose + H2O + 2 NAD+ <=> UDP-glucuronate + 2 NADH + 2 H+ (R00286, EC 1.1.1.22). Catalysed by UDPglucose 6-dehydrogenase: GCM10017556_34960.
- UDP-N-acetyl-alpha-D-glucosamine <=> UDP-N-acetyl-D-mannosamine (R00420, EC 5.1.3.14). Catalysed by UDP-N-acetylglucosamine 2-epimerase (non-hydrolysing): GCM10017556_43570.
- UDP-glucose <=> UDP-alpha-D-galactose (R00291, EC 5.1.3.2). Catalysed by UDP-glucose 4-epimerase: GCM10017556_19140, GCM10017556_33060, GCM10017556_44500.
- D-Glucose 1-phosphate => ADP-glucose. ATP + D-Glucose 1-phosphate <=> Diphosphate + ADP-glucose (R00948, EC 2.7.7.27). Catalysed by glucose-1-phosphate adenylyltransferase: glgC (GCM10017556_43840).
- alpha-D-Glucose 6-phosphate <=> D-Fructose 6-phosphate (R13199, EC 5.3.1.9). Catalysed by glucose-6-phosphate isomerase: pgi (GCM10017556_05470); glucose/mannose-6-phosphate isomerase: GCM10017556_35500.
- D-Fructose => D-Fructose 6-phosphate. ATP + D-Fructose <=> ADP + D-Fructose 6-phosphate (R00760, EC 2.7.1.4). Catalysed by fructokinase: GCM10017556_04770.

Modules complete in this genome
- UDP-Glc biosynthesis, Glc => UDP-Glc (M00549)
- UDP-Gal biosynthesis, Gal => UDP-Gal (M00554)
- UDP-L-FucNAc biosynthesis, UDP-GlcNAc => UDP-L-FucNAc (M00923)
- UDP-GlcNAc biosynthesis, prokaryotes, Fru-6P => UDP-GlcNAc (M00909)
- UDP-MurNAc biosynthesis, Fru-6P => UDP-MurNAc (M00995)
- GDP-Man biosynthesis, Fru-6P => GDP-Man (M01000)
